One subsystem of Path2Models BMID000000142373, a genome-scale metabolic model of Zymomonas mobilis subsp. mobilis ATCC 29191: 23 reactions and 11 genes.
The model assigns no subsystems; reactions are grouped by the KEGG pathway of their KEGG reaction, so a group may be only a fragment of its pathway. Arrows are two-way because the pipeline did not curate directions.

1. dihydrofolate:NAD+ oxidoreductase, EC 1.5.1.3
   H(+) + NADH(2-) + folate <=> dihydrofolate(2-) + NAD(+)  (intracellular)
   Genes: ZZ6_0919
   KEGG R02235

2. 5,6,7,8-tetrahydrofolate:NAD+ oxidoreductase, EC 1.5.1.3
   H(+) + NADH(2-) + dihydrofolate(2-) <=> (6S)-5,6,7,8-tetrahydrofolate + NAD(+)  (intracellular)
   Genes: ZZ6_0919
   KEGG R00936

3. 5,6,7,8-tetrahydrofolate:NAD+ oxidoreductase, EC 1.5.1.3
   2 H(+) + 2 NADH(2-) + folate <=> (6S)-5,6,7,8-tetrahydrofolate + 2 NAD(+)  (intracellular)
   Genes: ZZ6_0919
   KEGG R00937

4. 5,6,7,8-tetrahydrofolate:NADP+ oxidoreductase, EC 1.5.1.3
   H(+) + dihydrofolate(2-) + NADPH <=> NADP(+) + (6S)-5,6,7,8-tetrahydrofolate  (intracellular)
   Genes: ZZ6_0919
   KEGG R00939

5. dihydrofolate:NADP+ oxidoreductase, EC 1.5.1.3
   H(+) + NADPH + folate <=> dihydrofolate(2-) + NADP(+)  (intracellular)
   Genes: ZZ6_0919
   KEGG R02236

6. 7,8-dihydropteroate:L-glutamate ligase (ADP-forming), EC 6.3.2.12, 6.3.2.17
   H(+) + dihydrofolate(2-) + ADP + phosphate <=> ATP + L-glutamate + 7,8-dihydropteroate  (intracellular)
   Genes: ZZ6_0688
   KEGG R02237

7. 2-amino-4-hydroxy-6-hydroxymethyl-7,8-dihydropteridine-diphosphate:4-aminobenzoate 2-amino-4-hydroxydihydropteridine-6-methenyltransferase, EC 2.5.1.15
   2-Amino-4-hydroxy-6-hydroxymethyl-7,8-dihydropteridine diphosphate + 4-aminobenzoate <=> diphosphate(3-) + 7,8-dihydropteroate  (intracellular)
   Genes: ZZ6_0304
   KEGG R03067

8. 2-amino-4-hydroxy-6-hydroxymethyl-7,8-dihydropteridine:4-aminobenzoate 2-amino-4-hydroxydihydropteridine-6-methenyltransferase, EC 2.5.1.15
   H2O + 7,8-dihydropteroate <=> 4-aminobenzoate + 2-amino-6-(hydroxymethyl)-7,8-dihydropteridin-4-ol  (intracellular)
   Genes: ZZ6_0304
   KEGG R03066

9. ATP:2-amino-4-hydroxy-6-hydroxymethyl-7,8-dihydropteridine 6'-pyrophosphotransferase, EC 2.7.6.3
   H(+) + 2-Amino-4-hydroxy-6-hydroxymethyl-7,8-dihydropteridine diphosphate + AMP <=> ATP + 2-amino-6-(hydroxymethyl)-7,8-dihydropteridin-4-ol  (intracellular)
   Genes: ZZ6_1468
   KEGG R03503

10. 2-amino-4-hydroxy-6-(D-erythro-1,2,3-trihydroxypropyl)-7,8-dihydropteridine glycolaldehyde-lyase, EC 4.1.2.25
   7,8-dihydroneopterin <=> glycolaldehyde + 2-amino-6-(hydroxymethyl)-7,8-dihydropteridin-4-ol  (intracellular)
   Genes: ZZ6_0259
   KEGG R03504

11. 4-amino-4-deoxychorismate pyruvate-lyase, EC 4.1.3.38
   H(+) + pyruvate + 4-aminobenzoate <=> 4-amino-4-deoxychorismate(1-)  (intracellular)
   Genes: ZZ6_0903
   KEGG R05553

12. chorismate:L-glutamine aminotransferase, EC 2.6.1.85
   chorismate(2-) + L-glutamine zwitterion <=> 4-amino-4-deoxychorismate(1-) + L-glutamate  (intracellular)
   Genes: ZZ6_1090
   KEGG R01716

13. Tetrahydrofolyl-[Glu](n):L-glutamate gamma-ligase (ADP-forming), EC 6.3.2.17
   Tetrahydrofolyl-[Glu](n) + ATP + L-glutamate <=> Tetrahydrofolyl-[Glu](n) + ADP + phosphate  (intracellular)
   Genes: ZZ6_0688
   KEGG R04241

14. Tetrahydrofolate:L-glutamate gamma-ligase (ADP-forming), EC 6.3.2.17
   ATP + (6S)-5,6,7,8-tetrahydrofolate + L-glutamate <=> a tetrahydrofolate-glutamate + ADP + phosphate  (intracellular)
   Genes: ZZ6_0688
   KEGG R00942

15. 5,6,7,8-tetrahydrofolate:NADP+ oxidoreductase, EC 1.5.1.3
   2 H(+) + 2 NADPH + folate <=> 2 NADP(+) + (6S)-5,6,7,8-tetrahydrofolate  (intracellular)
   Genes: ZZ6_0919
   KEGG R00940

16. 7-aminomethyl-7-carbaguanine:NADP+ oxidoreductase, EC 1.7.1.13
   3 H(+) + 7-cyano-7-deazaguanine + 2 NADPH <=> 7-ammoniomethyl-7-deazaguanine + 2 NADP(+)  (intracellular)
   Genes: ZZ6_0914
   KEGG R07605

17. GTP 8,9-hydrolase, EC 3.5.4.16
   H(+) + H2O + GTP <=> Formamidopyrimidine nucleoside triphosphate  (intracellular)
   Genes: ZZ6_0106
   KEGG R00428

18. formamidopyrimidine nucleoside triphosphate amidohydrolase, EC 3.5.4.16
   H2O + Formamidopyrimidine nucleoside triphosphate <=> 2 H(+) + formate + triaminopyrimidine triphosphate  (intracellular)
   Genes: ZZ6_0106
   KEGG R05046

19. 2,5-Diaminopyrimidine nucleoside triphosphate mutase, EC 3.5.4.16
   H(+) + triaminopyrimidine triphosphate <=> 2,5-Diamino-6-(5'-triphosphoryl-3',4'-trihydroxy-2'-oxopentyl)- amino-4-oxopyrimidine  (intracellular)
   Genes: ZZ6_0106
   KEGG R05048

20. 2-Amino-4-hydroxy-6-(erythro-1,2,3-trihydroxypropyl) dihydropteridine triphosphate hydrolase, EC 3.5.4.16
   H(+) + H2O + 7,8-dihydroneopterin 3'-triphosphate(4-) <=> 2,5-Diamino-6-(5'-triphosphoryl-3',4'-trihydroxy-2'-oxopentyl)- amino-4-oxopyrimidine  (intracellular)
   Genes: ZZ6_0106
   KEGG R04639

21. 7-carboxy-7-carbaguanine:ammonia ligase (ADP-forming), EC 6.3.4.20
   H(+) + H2O + 7-cyano-7-deazaguanine + ADP + phosphate <=> NH4(+) + ATP + 7-carboxy-7-deazaguanine  (intracellular)
   Genes: ZZ6_0287
   KEGG R09978

22. 2-amino-4-hydroxy-6-(erythro-1,2,3-trihydroxypropyl) dihydropteridine triphosphate lyase, EC 4.2.3.12
   H(+) + triphosphate(4-) + 6-pyruvoyl-5,6,7,8-tetrahydropterin <=> H(+) + 7,8-dihydroneopterin 3'-triphosphate(4-)  (intracellular)
   Genes: ZZ6_0475
   KEGG R04286

23. 7,8-dihydroneopterin 3'-triphosphate acetaldehyde-lyase (6-carboxy-5,6,7,8-tetrahydropterin and triphosphate-forming), EC 4.1.2.50
   H(+) + H2O + 7,8-dihydroneopterin 3'-triphosphate(4-) <=> 2 H(+) + 6-carboxy-5,6,7,8-tetrahydropterin + triphosphate(4-) + acetaldehyde  (intracellular)
   Genes: ZZ6_0475
   KEGG R09959

Subsystem: Folate biosynthesis